Glycolysis and Gluconeogenesis in Campylobacter jejuni subsp. jejuni NCTC 11168 = ATCC 700819
Subsystem of Campylobacter_jejuni_subsp._jejuni_NCTC_11168_SEED_model (yw595/SEED), a genome-scale metabolic model of Campylobacter jejuni subsp. jejuni NCTC 11168 = ATCC 700819. It holds 5 reactions and 5 genes.

1. D-Glyceraldehyde-3-phosphate:NAD+ oxidoreductase(phosphorylating), EC 1.2.1.13
   NAD + Phosphate + Glyceraldehyde3-phosphate <-> NADH + 1,3-Bisphospho-D-glycerate  (cytosol)
   Genes: peg.1322

2. ATP:3-phospho-D-glycerate 1-phosphotransferase, EC 2.7.2.3
   ATP + H+ + 3-Phosphoglycerate <-> ADP + 1,3-Bisphospho-D-glycerate  (cytosol)
   Genes: peg.1321

3. 2-Phospho-D-glycerate 2,3-phosphomutase, EC 5.4.2.4
   2-Phospho-D-glycerate <-> 3-Phosphoglycerate  (cytosol)
   Genes: peg.402

4. 2-Phospho-D-glycerate hydro-lyase, EC 4.2.1.11
   2-Phospho-D-glycerate <-> H2O + Phosphoenolpyruvate  (cytosol)
   Genes: peg.1577

5. D-Fructose-1,6-bisphosphate 1-phosphohydrolase, EC 3.1.3.11
   H2O + D-fructose-1,6-bisphosphate -> Phosphate + H+ + D-fructose-6-phosphate  (cytosol)
   Genes: peg.779